One subsystem of AGORA2 Escherichia coli KTE223, a genome-scale metabolic model of Escherichia coli KTE223, version 2.01: 40 reactions and 37 genes.

1. R07384
   CMP + 2 H+ + Plasmenylethanolamine ⇌ 1-Alkenyl-2-acylglycerol + CDP-ethanolamine(1-)  (cytosol)
   Genes: A17K_RS20290 or WP_000964134.1

2. CDP-glycerol polyglycerophosphate glycerophosphotransferase
   N-Acetyl-beta-D-mannosaminyl-1,4-N-acetyl-D- glucosaminyldiphosphoundecaprenol + 45 CDPglycerol ⇌ 45 CMP + 45 H+ + Prenol-45n teichoic acid  (cytosol)
   Genes: A17K_RS05375 and unknown gene

3. Ethanolamine ammonia-lyase, EC 4.3.1.7
   Ethanolamine → Acetaldehyde + Ammonium  (cytosol)
   Genes: A17K_RS08245 or (A17K_RS08250 or WP_000372364.1) or (WP_000423742.1 or A17K_RS14975)

4. Ethanolamine phosphorylase, EC 4.99.1.-
   Ethanolamine + phosphate → (2-Aminoethyl)phosphonate + Hydrogen peroxide  (cytosol)
   Genes: A17K_RS03370

5. glucosamine-1-phosphate N-acetyltransferase, EC 2.3.1.157
   Acetyl-CoA + D-Glucosamine 1-phosphate → N-Acetyl-D-glucosamine 1-phosphate + CoA + H+  (cytosol)
   Genes: 1181769.3.4649_5_4.peg

6. glutamine synthetase (uaaAgld), EC 6.3.1.2
   ATP + Ammonium + Undecaprenyl-diphospho-N-acetylmuramoyl-(N-acetylglucosamine)-L-alanyl-D-glutamyl-L-lysyl-D-alanyl-D-alanine → ADP + H+ + phosphate + Undecaprenyl-diphospho-N-acetylmuramoyl-(N-acetylglucosamine)-L-alanyl-D-glutaminyl-L-lysyl-D-alanyl-D-alanine  (cytosol)
   Genes: A17K_RS00570

7. 3-hydroxybutyryl-CoA dehydrogenase, EC 1.1.1.157
   3-hydroxyadipyl-CoA + NAD+ → 2 H+ + NADH + 3-Oxoadipyl-CoA  (cytosol)

8. Hexadecanoyl(palmitoyl)-glycerol-3-phosphate O-acyltransferase
   Glycerol 3-phosphate + fa6coa,Iso-C16:0 CoA Isohexadecanoyl-CoA ⇌ 1-hexadecanoyl-sn-glycerol 3-phosphate + CoA  (cytosol)
   Genes: (WP_001272796.1 or A17K_RS22725) or (A17K_RS15180 and A17K_RS04815)

9. phosphoglucosamine mutase, EC 5.4.2.10
   D-Glucosamine 1-phosphate ⇌ D-Glucosamine 6-phosphate  (cytosol)
   Genes: 1181769.3.4040_3.peg

10. Stearoyl-glycerol-3-phosphate O-acyltransferase
   Glycerol 3-phosphate + Stearoyl-CoA (n-C18:0CoA) → 1-octadecanoyl-sn-glycerol 3-phosphate + CoA  (cytosol)
   Genes: (WP_001272796.1 or A17K_RS22725) or (A17K_RS04815 and A17K_RS15180)

11. Tetradecanoyl-CoA(myristoyl)-glycerol-3-phosphate O-acyltransferase
   Glycerol 3-phosphate + Tetradecanoyl-CoA (n-C14:0CoA) ⇌ 1-tetradecanoyl-sn-glycerol 3-phosphate + CoA  (cytosol)
   Genes: (A17K_RS22725 or WP_001272796.1) or (A17K_RS04815 and A17K_RS15180)

12. dTDP-4-amino-4,6-dideoxy-D-glucose transaminase, EC 2.6.1.59
   dTDP-4-dehydro-6-deoxy-alpha-D-glucose(2-) + L-glutamate → 2-Oxoglutarate + dTDP-4-amino-4,6-dideoxy-D-galactose  (cytosol)
   Genes: A17K_RS01165

13. dTDP-4-amino-4,6-dideoxy-D-glucose acetyltransferase, EC 2.3.1.210
   Acetyl-CoA + dTDP-4-amino-4,6-dideoxy-D-galactose → CoA + dTDP-4-acetamido-4,6-dideoxy-D-galactose + H+  (cytosol)
   Genes: A17K_RS01170

14. DTDP-4-Dehydrorhamnose 3, 5-Epimerase, EC 5.1.3.13
   dTDP-4-dehydro-6-deoxy-alpha-D-glucose(2-) → dTDP-4-dehydro-6-deoxy-L-mannose(2-)  (cytosol)

15. myristoyl-lipoteichoic acid synthesis (n=24), linked, N-acetylglucosamine substituted, EC 2.7.8.-
   Myristoyllipoteichoic acid (n=24), linked, unsubstituted + 24 UDP-N-acetyl-alpha-D-glucosamine(2-) ⇌ 24 H+ + Myristoyllipoteichoic acid (n=24), linked, N-acetyl-D-glucosamine + 24 UDP  (cytosol)
   Genes: A17K_RS01200

16. palmitoyl-lipoteichoic acid synthesis (n=24), linked, N-acetylglucosamine substituted, EC 2.7.8.-
   Palmitoyllipoteichoic acid (n=24), linked, unsubstituted + 24 UDP-N-acetyl-alpha-D-glucosamine(2-) ⇌ 24 H+ + Palmitoyllipoteichoic acid (n=24), linked, N-acetyl-D-glucosamine + 24 UDP  (cytosol)
   Genes: A17K_RS01200

17. stearoyl-lipoteichoic acid synthesis (n=24), linked, N-acetylglucosamine substituted, EC 2.7.8.-
   Stearoyllipoteichoic acid (n=24), linked, unsubstituted + 24 UDP-N-acetyl-alpha-D-glucosamine(2-) ⇌ 24 H+ + Stearoyllipoteichoic acid (n=24), linked, N-acetyl-D-glucosamine + 24 UDP  (cytosol)
   Genes: A17K_RS01200

18. anteisopentadecanoyl-lipoteichoic acid synthesis (n=24), linked, N-acetylglucosamine substituted, EC 2.7.8.-
   Anteisopentadecanoyllipoteichoic acid (n=24), linked, unsubstituted + 24 UDP-N-acetyl-alpha-D-glucosamine(2-) ⇌ Anteisopentadecanoyllipoteichoic acid (n=24), linked, N-acetyl-D-glucosamine + 24 H+ + 24 UDP  (cytosol)
   Genes: A17K_RS01200

19. anteisoheptadecanoyl-lipoteichoic acid synthesis (n=24), linked, N-acetylglucosamine substituted, EC 2.7.8.-
   Anteisoheptadecanoyllipoteichoic acid (n=24), linked, unsubstituted + 24 UDP-N-acetyl-alpha-D-glucosamine(2-) ⇌ Anteisoheptadecanoyllipoteichoic acid (n=24), linked, N-acetyl-D-glucosamine + 24 H+ + 24 UDP  (cytosol)
   Genes: A17K_RS01200

20. isotetradecanoyl-lipoteichoic acid synthesis (n=24), linked, N-acetylglucosamine substituted, EC 2.7.8.-
   Isotetradecanoyllipoteichoic acid (n=24), linked, unsubstituted + 24 UDP-N-acetyl-alpha-D-glucosamine(2-) ⇌ 24 H+ + Isotetradecanoyllipoteichoic acid (n=24), linked, N-acetyl-D-glucosamine + 24 UDP  (cytosol)
   Genes: A17K_RS01200

21. isopentadecanoyl-lipoteichoic acid synthesis (n=24), linked, N-acetylglucosamine substituted, EC 2.7.8.-
   Isopentadecanoyllipoteichoic acid (n=24), linked, unsubstituted + 24 UDP-N-acetyl-alpha-D-glucosamine(2-) ⇌ 24 H+ + Isopentadecanoyllipoteichoic acid (n=24), linked, N-acetyl-D-glucosamine + 24 UDP  (cytosol)
   Genes: A17K_RS01200

22. isohexadecanoyl-lipoteichoic acid synthesis (n=24), linked, N-acetylglucosamine substituted, EC 2.7.8.-
   Isohexadecanoyllipoteichoic acid (n=24), linked, unsubstituted + 24 UDP-N-acetyl-alpha-D-glucosamine(2-) ⇌ 24 H+ + Isohexadecanoyllipoteichoic acid (n=24), linked, N-acetyl-D-glucosamine + 24 UDP  (cytosol)
   Genes: A17K_RS01200

23. isoheptadecanoyl-lipoteichoic acid synthesis (n=24), linked, N-acetylglucosamine substituted, EC 2.7.8.-
   Isoheptadecanoyllipoteichoic acid (n=24), linked, unsubstituted + 24 UDP-N-acetyl-alpha-D-glucosamine(2-) ⇌ 24 H+ + Isoheptadecanoyllipoteichoic acid (n=24), linked, N-acetyl-D-glucosamine + 24 UDP  (cytosol)
   Genes: A17K_RS01200

24. UDP-N-acetylenolpyruvoylglucosamine reductase, EC 1.1.1.158
   H+ + NADPH + UDP-N-acetyl-3-O-(1-carboxyvinyl)-D-glucosamine → NADP+ + UDP-N-acetylmuramate  (cytosol)
   Genes: A17K_RS23090 or WP_001016654.1

25. UDP-N-acetylmuramoyl-L-alanine synthetase, EC 6.3.2.8
   L-alanine + ATP + UDP-N-acetylmuramate → ADP + H+ + phosphate + UDP-N-acetylmuramoyl-L-alanine  (cytosol)
   Genes: A17K_RS20270 or (WP_000919226.1 or WP_000030923.1)

26. UDP-N-acetylmuramoyl-L-alanyl-D-glutamate synthetase, EC 6.3.2.9
   ATP + D-Glutamate + UDP-N-acetylmuramoyl-L-alanine → ADP + H+ + phosphate + UDP-N-acetylmuramoyl-L-alanyl-D-glutamate  (cytosol)
   Genes: A17K_RS20285

27. UDP-N-acetylmuramoyl-L-alanyl-D-glutamate:L-lysine ligase
   ATP + L-lysine + UDP-N-acetylmuramoyl-L-alanyl-D-glutamate ⇌ ADP + H+ + phosphate + UDP-N-acetylmuramoyl-L-alanyl-alpha-D-glutamyl-L-lysine  (cytosol)
   Genes: A17K_RS06185 or WP_000192752.1

28. UDP-N-acetylmuramoyl-L-alanyl-D-glutamyl-meso-2,6-diaminopimelate synthetase, EC 6.3.2.13
   meso-2,6-Diaminoheptanedioate + ATP + UDP-N-acetylmuramoyl-L-alanyl-D-glutamate → ADP + H+ + phosphate + UDP-N-acetylmuramoyl-L-alanyl-D-gamma-glutamyl-meso-2,6-diaminopimelate  (cytosol)
   Genes: A17K_RS20300

29. UDP-N-acetylmuramoyl-L-alanyl-D-glutamyl-meso-2,6-diaminopimeloyl-D-alanyl-D-alanine synthetase, EC 6.3.2.15
   D-Alanyl-D-alanine + ATP + UDP-N-acetylmuramoyl-L-alanyl-D-gamma-glutamyl-meso-2,6-diaminopimelate → ADP + H+ + phosphate + UDP-N-acetylmuramoyl-L-alanyl-D-glutamyl-meso-2,6-diaminopimeloyl-D-alanyl-D-alanine  (cytosol)

30. phospho-N-acetylmuramoyl-pentapeptide-transferase (meso-2,6-diaminopimelate), EC 2.7.8.13
   Undecaprenyl phosphate + UDP-N-acetylmuramoyl-L-alanyl-D-glutamyl-meso-2,6-diaminopimeloyl-D-alanyl-D-alanine → Undecaprenyl-diphospho-N-acetylmuramoyl-L-alanyl-D-glutamyl-meso-2,6-diaminopimeloyl-D-alanyl-D-alanine + UMP  (cytosol)
   Genes: A17K_RS20290 or WP_000964134.1

31. UDP-N-acetylglucosamine-N-acetylmuramyl-(pentapeptide)pyrophosphoryl-undecaprenol N-acetylglucosamine transferase, EC 2.4.1.227
   UDP-N-acetyl-alpha-D-glucosamine(2-) + Undecaprenyl-diphospho-N-acetylmuramoyl-L-alanyl-D-glutamyl-meso-2,6-diaminopimeloyl-D-alanyl-D-alanine → H+ + Undecaprenyl-diphospho-N-acetylmuramoyl-(N-acetylglucosamine)-L-ala-D-glu-meso-2,6-diaminopimeloyl-D-ala-D-ala + UDP  (cytosol)
   Genes: A17K_RS20275 or WP_000016564.1

32. glutamine synthetase (uaagmda), EC 6.3.1.2
   ATP + Ammonium + Undecaprenyl-diphospho-N-acetylmuramoyl-(N-acetylglucosamine)-L-ala-D-glu-meso-2,6-diaminopimeloyl-D-ala-D-ala → ADP + H+ + phosphate + Undecaprenyl-diphospho-N-acetylmuramoyl-(N-acetylglucosamine)-L-alanyl-D-glutaminyl-meso-2,6-diaminopimeloyl-D-alanyl-D-alanine  (cytosol)
   Genes: A17K_RS00570

33. Peptidoglycan subunit synthesis
   Peptidoglycan polymer (n-1 subunits) + H+ + Undecaprenyl-diphospho-N-acetylmuramoyl-(N-acetylglucosamine)-L-ala-D-glu-meso-2,6-diaminopimeloyl-D-ala-D-ala → Peptidoglycan polymer (n subunits) + CO2 + Undecaprenyl diphosphate  (cytosol)
   Genes: A17K_RS19960 or A17K_RS03260

34. undecaprenyl-diphosphatase, EC 3.6.1.27
   H2O + Undecaprenyl diphosphate → H+ + phosphate + Undecaprenyl phosphate  (cytosol)
   Genes: WP_001305111.1 or WP_000892317.1 or A17K_RS04825

35. UDP-N-acetylglucosamine:undecaprenylphosphate N-acetylglucosamine -1-phosphate transferase, EC 2.7.8.33
   UDP-N-acetyl-alpha-D-glucosamine(2-) + Undecaprenyl phosphate → UMP + Undecaprenyl diphospho N-acetyl-glucosamine  (cytosol)
   Genes: A17K_RS01200

36. phospho-N-acetylmuramoyl-pentapeptide-transferase (gamma-glutamate), EC 2.7.8.13
   UDP-N-acetylmuramoyl-L-alanyl-gamma-D-glutamyl-L-lysyl-D-alanyl-D-alanine + Undecaprenyl phosphate → Undecaprenyl-diphospho-N-acetylmuramoyl-L-alanyl-gamma-D-glutamyl-L-lysyl-D-alanyl-D-alanine + UMP  (cytosol)
   Genes: WP_000964134.1 or A17K_RS20290

37. UDP-N-acetylglucosamine-N-acetylmuramyl-(pentapeptide)pyrophosphoryl-undecaprenol N-acetylglucosamine transferase, EC 2.4.1.227
   Undecaprenyl-diphospho-N-acetylmuramoyl-L-alanyl-gamma-D-glutamyl-L-lysyl-D-alanyl-D-alanine + UDP-N-acetyl-alpha-D-glucosamine(2-) → H+ + Undecaprenyl-diphospho-N-acetylmuramoyl-(N-acetylglucosamine)-L-alanyl-gamma-D-glutamyl-L-lysyl-D-alanyl-D-alanine + UDP  (cytosol)
   Genes: A17K_RS20275 or WP_000016564.1

38. glutamine synthetase (uaaGgla), EC 6.3.1.2
   ATP + Ammonium + Undecaprenyl-diphospho-N-acetylmuramoyl-(N-acetylglucosamine)-L-alanyl-gamma-D-glutamyl-L-lysyl-D-alanyl-D-alanine → ADP + H+ + phosphate + Undecaprenyl-diphospho-N-acetylmuramoyl-(N-acetylglucosamine)-L-alanyl-D-isoglutaminyl-L-lysyl-D-alanyl-D-alanine  (cytosol)
   Genes: A17K_RS00570

39. Undecaprenyl diphosphate synthase, EC 2.5.1.31
   Farnesyl diphosphate + 8 Isopentenyl diphosphate → 8 Diphosphate + Undecaprenyl diphosphate  (cytosol)
   Genes: A17K_RS19845

40. URFGTT, EC 2.1.1.-
   2-Octaprenyl-6-methoxy-1,4-benzoquinone + S-Adenosyl-L-methionine → 2-Octaprenyl-3-methyl-6-methoxy-1,4-benzoquinone + S-Adenosyl-L-homocysteine + H+  (cytosol)
   Genes: 1181769.3.4765_13.peg

Genes: A17K_RS01200, A17K_RS06185, WP_000192752.1, A17K_RS20290, WP_000964134.1, A17K_RS05375, A17K_RS08245, A17K_RS08250, WP_000372364.1, WP_000423742.1, A17K_RS14975, A17K_RS03370, 1181769.3.4649_5_4.peg, A17K_RS00570, WP_001272796.1, A17K_RS22725, A17K_RS15180, A17K_RS04815, A17K_RS19960, A17K_RS03260, 1181769.3.4040_3.peg, A17K_RS01170, A17K_RS01165, A17K_RS20300, A17K_RS20275, WP_000016564.1, A17K_RS20285, A17K_RS20270, WP_000919226.1, WP_000030923.1, A17K_RS23090, WP_001016654.1, WP_001305111.1, WP_000892317.1, A17K_RS04825, A17K_RS19845, 1181769.3.4765_13.peg

Subsystem: Cell wall biosynthesis